One subsystem of Empty model structure (qLSLab/integrate), a genome-scale metabolic model of Homo sapiens: 3 reactions and 3 genes.
The model file names no subsystems; reactions are grouped by the subsystem or pathway that their identifiers have in BiGG, VMH, KEGG or MetaCyc, so a group may be only a fragment of its pathway.

- malatem + NADm => CO2m + NADHm + pyruvatem in the mitochondrium. ME2 (EC 1.1.1.38, 1.1.1.39), encoded by ME2.
- ATPm + HCO3m + pyruvatem => ADPm + Hm + OAAm + Pim in the mitochondrium. PC (EC 6.4.1.1), encoded by PC.
- malatem + NADPm => CO2m + NADPHm + pyruvatem in the mitochondrium. ME3 (EC 1.1.1.40), encoded by ME3.

Genes: PC, ME2, ME3

Subsystem: Pyruvate metabolism